Methionine and cysteine metabolism in Oxalobacter formigenes OXCC13
Subsystem of AGORA 1.03 Oxalobacter formigenes OXCC13, a genome-scale metabolic model of Oxalobacter formigenes OXCC13. It holds 19 reactions and 14 genes.

- 5 Methyltetrahydropteroyltri L glutamate + S-Adenosyl-L-homocysteine + H+ <=> S-Adenosyl-L-methionine + Tetrahydropteroyltri L glutamate in the cytosol. Methyltransferase, encoded by 556269.4.peg.2451.
- S-Adenosyl-L-homocysteine + H2O <=> Adenosine + L-homocysteine in the cytosol. Adenosylhomocysteinase, encoded by 556269.4.peg.866.
- O-Acetyl-L-homoserine + Reduced thioredoxin + thiosulfate(2-) <=> acetate + H+ + L-homocysteine + Sulfite + Oxidized thioredoxin in the cytosol. O-Acetyl-L-homoserine acetate-lyase, encoded by 556269.4.peg.64.
- O-Acetyl-L-serine + Reduced thioredoxin + thiosulfate(2-) <=> acetate + L-cysteine + H+ + Sulfite + Oxidized thioredoxin in the cytosol. cysteine synthase (Thiosulfate), encoded by 556269.4.peg.1769 or 556269.4.peg.709.
- L-cysteine + H2O => Hydrogen sulfide + Ammonium + pyruvate in the cytosol. Cysteine Desulfhydrase (EC 4.4.1.1, 4.4.1.28, 4.4.1.8), encoded by 556269.4.peg.551.
- O-Acetyl-L-homoserine + Hydrogen sulfide => acetate + H+ + L-homocysteine in the cytosol. O-acetylhomoserine (thiol)-lyase (EC 2.5.1.49), encoded by 556269.4.peg.64.
- 5-Methyltetrahydrofolate + L-homocysteine => H+ + L-methionine + 5,6,7,8-Tetrahydrofolate in the cytosol. Methionine Synthase (EC 2.1.1.13), encoded by 556269.4.peg.924.
- ATP + H2O + L-methionine => S-Adenosyl-L-methionine + phosphate + Diphosphate in the cytosol. Methionine Adenosyltransferase (EC 2.5.1.6), encoded by 556269.4.peg.74.
- 5 Methyltetrahydropteroyltri L glutamate + L-homocysteine => L-methionine + Tetrahydropteroyltri L glutamate in the cytosol. 5 methyltetrahydropteroyltriglutamate homocysteine S methyltransferase, encoded by 556269.4.peg.2451.
- O-Acetyl-L-serine + Hydrogen sulfide => acetate + L-cysteine + H+ in the cytosol. cysteine synthase (EC 2.5.1.47, 2.5.1.65), encoded by 556269.4.peg.1769 or 556269.4.peg.709.
- O-Acetyl-L-homoserine + L-cysteine => acetate + L-cystathionine + H+ in the cytosol. O-Acetyl-L-homoserine succinate-lyase (adding cysteine) (EC 2.5.1.48), encoded by 556269.4.peg.1768.
- L-cystathionine + H2O => L-homocysteine + Ammonium + pyruvate in the cytosol. cystathionine b-lyase (EC 4.4.1.8), encoded by 556269.4.peg.551.
- L-cysteine + O-Succinyl-L-homoserine <=> L-cystathionine + H+ + Succinate in the cytosol. O-succinylhomoserine lyase reversible, encoded by 556269.4.peg.1768.
- H2O + O-Succinyl-L-homoserine <=> 2-Oxobutanoate + H+ + Ammonium + Succinate in the cytosol. O-succinylhomoserine lyase (elimination), reversible (EC 2.5.1.48, 4.2.99.9, 4.3.1), encoded by 556269.4.peg.1768.
- Hydrogen sulfide + O-Succinyl-L-homoserine => H+ + L-homocysteine + Succinate in the cytosol. O-succinylhomoserine lyase (H2S), irreversible (EC 2.5.1.-, 2.5.1.48), encoded by 556269.4.peg.1768.
- Acetyl-CoA + L-homoserine <=> O-Acetyl-L-homoserine + CoA in the cytosol. homoserine O-trans-acetylase (EC 2.3.1.31), encoded by 556269.4.peg.830.
- H2O + S-Ribosyl-L-homocysteine => L-homocysteine + D-ribose in the cytosol. ribosylhomocysteinase, no gene assigned.
- Acetyl-CoA + L-serine => O-Acetyl-L-serine + CoA in the cytosol. Serine acetyltransferase (EC 2.3.1.30), encoded by 556269.4.peg.1274 or 556269.4.peg.2373.
- L-serine => Ammonium + pyruvate in the cytosol. L-Serine Ammonia-Lyase Ec:4.3.1.17, encoded by 556269.4.peg.2448 and 556269.4.peg.2449.

Genes: 556269.4.peg.2451, 556269.4.peg.866, 556269.4.peg.64, 556269.4.peg.551, 556269.4.peg.1769, 556269.4.peg.709, 556269.4.peg.830, 556269.4.peg.74, 556269.4.peg.1768, 556269.4.peg.924, 556269.4.peg.1274, 556269.4.peg.2373, 556269.4.peg.2448, 556269.4.peg.2449